AGORA2 Bacillus cereus F: Valine, leucine, and isoleucine metabolism
Organism: Bacillus cereus F
45 reactions and 63 genes.

1. (R)-2,3-Dihydroxy-3-methylpentanoate:NADP+ oxidoreductase (23DHMPO), EC 1.1.1.86
   (R)-2,3-Dihydroxy-3-methylpentanoate + NADP+ <=> (R)-3-Hydroxy-3-methyl-2-oxopentanoate + H+ + NADPH  (cytosol)
   Genes: (MW1_RS07335 or MW1_RS09335 or WP_016717166.1) or (WP_016717166.1 or MW1_RS09335 or MW1_RS07335)

2. (S)-2-Aceto-2-hydroxybutanoate isomerase (2AHBUTI), EC 1.1.1.86, 5.4.99.3
   (S)-2-Aceto-2-hydroxybutanoate <=> (R)-3-Hydroxy-3-methyl-2-oxopentanoate  (cytosol)
   Genes: (WP_016717166.1 or MW1_RS07335 or MW1_RS09335) or (WP_016717166.1 or MW1_RS07335 or MW1_RS09335)

3. (S)-2-methylbutanoyl-CoA:enzyme N6-(dihydrolipoyl)lysine S-(2-methylbutanoyl)transferase (2MEBCOADH), EC 2.3.1.168
   2-methylbutanoyl-CoA(4-) + dihydrolipoamide <=> S-(2-Methylbutanoyl)-dihydrolipoamide + CoA  (cytosol)
   Genes: MW1_RS20605

4. 3-methylbutanoyl-CoA:enzyme N6-(dihydrolipoyl)lysine (3MEBCOADH), EC 2.3.1.168
   dihydrolipoamide + Isovaleryl-CoA <=> S-(2-Methylbutanoyl)-dihydrolipoamide + CoA  (cytosol)
   Genes: MW1_RS20605

5. LPAMMBT2, EC 1.2.4.4
   2-Methyl-1-hydroxybutyl-TPP + lipoamide <=> S-(2-Methylbutanoyl)-dihydrolipoamide + Thiamine diphosphate  (cytosol)
   Genes: MW1_RS20615 and MW1_RS20610

6. Branched-chain alpha-keto acid dehydrogenase, E1 component, beta subunit (EC 1.2.4.4) (3MOBDC2)
   3-methyl-2-oxobutanoate + H+ + Thiamine diphosphate => 2-Methyl-1-hydroxypropyl-TPP + CO2  (cytosol)
   Genes: MW1_RS20615 and MW1_RS20610

7. LPAMMPT, EC 1.2.4.4
   2-Methyl-1-hydroxypropyl-TPP + lipoamide <=> S-(2-Methylpropanoyl)-dihydrolipoamide + Thiamine diphosphate  (cytosol)
   Genes: MW1_RS20615 and MW1_RS20610

8. 2-methylpropanoyl-coa[c]:enzyme N6-(dihydrolipoyl)lysine (DHLCOALT), EC 2.3.1.168
   dihydrolipoamide + isobutyryl-CoA(4-) <=> S-(2-Methylpropanoyl)-dihydrolipoamide + CoA  (cytosol)
   Genes: MW1_RS20605

9. 3 methyl 2 oxopentanoate decarboxylase (3MOPDC2), EC 1.2.4.4
   3-methyl-2-oxopentanoate + H+ + Thiamine diphosphate => 2-Methyl-1-hydroxybutyl-TPP + CO2  (cytosol)
   Genes: MW1_RS20610 and MW1_RS20615

10. 4-methyl-2-oxopentanoate decarboxylase (4MOPDC2), EC 1.2.4.4
   4-methyl-2-oxopentanoate + H+ + Thiamine diphosphate => 3-Methyl-1-hydroxybutyl-TPP + CO2  (cytosol)
   Genes: MW1_RS20615 and MW1_RS20610

11. LPAMMBT, EC 1.2.4.4
   3-Methyl-1-hydroxybutyl-TPP + lipoamide <=> S-(3-Methylbutanoyl)-dihydrolipoamide + Thiamine diphosphate  (cytosol)
   Genes: MW1_RS20615 and MW1_RS20610

12. (S)-2-Aceto-2-hydroxybutanoate pyruvate-lyase (carboxylating) (ACHBPL), EC 2.2.1.6
   2-Oxobutanoate + Hydroxy ethyl Thiamin diphosphate <=> (S)-2-Aceto-2-hydroxybutanoate + Thiamine diphosphate  (cytosol)
   Genes: ((MW1_RS09325 or MW1_RS07325) and (MW1_RS09330 or MW1_RS07330 or WP_000822948.1)) or (WP_016716974.1 or WP_016716582.1 or WP_016717164.1)

13. pyruvatethiamin diphosphate acetaldehydetransferase (ACLS_a), EC 2.2.1.6
   H+ + Pyruvate + Thiamine diphosphate => CO2 + Hydroxy ethyl Thiamin diphosphate  (cytosol)
   Genes: MW1_RS12270 or ((MW1_RS07330 or MW1_RS09330 or WP_000822948.1) and (MW1_RS09325 or MW1_RS07325)) or MW1_RS04310 or (MW1_RS19625 and MW1_RS19630) or (WP_016716974.1 or WP_016716582.1 or WP_016717164.1) or MW1_RS12270

14. 2-Acetolactate pyruvate-lyase (carboxylating) (ACLS_b), EC 2.2.1.6
   (S)-2-Acetolactate + Thiamine diphosphate <=> Hydroxy ethyl Thiamin diphosphate + Pyruvate  (cytosol)
   Genes: ((MW1_RS07325 or MW1_RS09325) and (WP_000822948.1 or MW1_RS07330 or MW1_RS09330)) or MW1_RS04310 or (WP_016716582.1 or WP_016716974.1 or WP_016717164.1)

15. acetolactate synthase (ACLS), EC 2.2.1.6
   H+ + 2 Pyruvate => (S)-2-Acetolactate + CO2  (cytosol)
   Genes: WP_016717164.1 or WP_016716582.1 or WP_016716974.1

16. (S)-2-Acetolactate isomerase (ALACI), EC 5.4.99.3, 1.1.1.86
   (S)-2-Acetolactate <=> 2-Oxo-3-hydroxyisovalerate  (cytosol)
   Genes: MW1_RS07335 or MW1_RS09335 or WP_016717166.1

17. ketol-acid reductoisomerase (2,3-dihydroxy-3-methylbutanoate) (KARA3), EC 1.1.1.86
   (R)-2,3-Dihydroxy-3-methylbutanoate + NADP+ <=> 2-Oxo-3-hydroxyisovalerate + H+ + NADPH  (cytosol)
   Genes: (MW1_RS09335 or MW1_RS07335 or WP_016717166.1) or (WP_016717166.1 or MW1_RS07335 or MW1_RS09335)

18. ketol-acid reductoisomerase (2,3-dihydroxy-3-methylbutanoate) (KARA1), EC 1.1.1.86
   (R)-2,3-Dihydroxy-3-methylbutanoate + NADP+ <=> (S)-2-Acetolactate + H+ + NADPH  (cytosol)
   Genes: (MW1_RS09335 or MW1_RS07335 or WP_016717166.1) or (MW1_RS07335 or MW1_RS09335 or WP_016717166.1)

19. Lipoamide synthase (LPAMS), EC 1.2.4.1
   S-Acetyldihydrolipoamide + Thiamine diphosphate => Hydroxy ethyl Thiamin diphosphate + lipoamide  (cytosol)
   Genes: MW1_RS19625 and MW1_RS19630

20. 3-hydroxyisobutyryl-CoA hydrolase (3HBCOAHL), EC 3.1.2.4
   (S)-3-Hydroxyisobutyryl-CoA + H2O => 3-hydroxy-2-methylpropanoate + CoA + H+  (cytosol)
   Genes: (MW1_RS11610 or WP_016717429.1) or (WP_016717429.1 or MW1_RS11610)

21. 3 hydroxyisobutyrate dehydrogenase (HIBD), EC 1.1.1.31
   3-hydroxy-2-methylpropanoate + NAD+ => 2-methyl-3-oxopropanoate + H+ + NADH  (cytosol)
   Genes: (MW1_RS11595 or WP_000719434.1) or (MW1_RS25130 or WP_016718844.1) or (WP_000719434.1 or MW1_RS11595)

22. methylmalonate-semialdehyde dehydrogenase (MMSAD1), EC 1.2.1.27
   2-methyl-3-oxopropanoate + CoA + NAD+ => CO2 + NADH + Propanoyl-CoA  (cytosol)
   Genes: MW1_RS11600

23. (S)-2-methylbutanoyl-CoA:oxygen 2,3-oxidoreductase (ACOAD20), EC 1.3.8.1
   2 2-methylbutanoyl-CoA(4-) + O2 => 2 2-methylcrotonoyl-CoA(4-) + 2 H2O  (cytosol)
   Genes: MW1_RS25110 or MW1_RS26835 or MW1_RS26840 or MW1_RS14995 or MW1_RS11590

24. 3-Methylbutanoyl-CoA:(acceptor) 2,3-oxidoreductase (ACOAD8), EC 1.3.8.4
   FAD + Isovaleryl-CoA <=> 3-methylbut-2-enoyl-CoA(4-) + FADH2  (cytosol)
   Genes: MW1_RS12380

25. Methylcrotonyl-CoA carboxylase (MCCCr), EC 6.4.1.4
   3-methylbut-2-enoyl-CoA(4-) + ATP + Bicarbonate <=> trans-3-methylglutaconyl-CoA(5-) + ADP + H+ + phosphate  (cytosol)
   Genes: MW1_RS12405 and MW1_RS12385

26. (S)-3-Hydroxy-3-methylglutaryl-CoA hydro-lyase (MGCOAH), EC 4.2.1.18
   Hydroxymethylglutaryl-CoA <=> trans-3-methylglutaconyl-CoA(5-) + H2O  (cytosol)
   Genes: MW1_RS12400 or MW1_RS12400

27. acyl-CoA dehydrogenase (Isobutiryl-CoA) (ACOADH2), EC 1.3.8.1
   2 isobutyryl-CoA(4-) + O2 => 2 2-Methylprop-2-enoyl-CoA + 2 H2O  (cytosol)
   Genes: MW1_RS25110 or MW1_RS26835 or MW1_RS26840 or MW1_RS14995 or MW1_RS11590

28. (2S)-alpha-Leucine 2,3-aminomutase (ALAM)
   L-leucine <=> (3R)-beta-Leucine  (cytosol)
   Genes: WP_000616755.1 or WP_016717434.1 or MW1_RS24355

29. dihydroxy-acid dehydratase (2,3-dihydroxy-3-methylbutanoate) (DHAD1), EC 4.2.1.9
   (R)-2,3-Dihydroxy-3-methylbutanoate => 3-methyl-2-oxobutanoate + H2O  (cytosol)
   Genes: MW1_RS09340 or WP_001255810.1

30. 3-methyl-2-oxobutanoate synthase (3MOBS), EC 2.3.3.13, 4.1.3.12
   3-Carboxy-3-hydroxy-4-methylpentanoate + CoA + H+ <=> 3-methyl-2-oxobutanoate + Acetyl-CoA + H2O  (cytosol)
   Genes: MW1_RS07340 or WP_016716975.1

31. Valine dehydrogenase (NAD+) (L_VALMOD), EC 1.4.1.23
   H2O + NAD+ + L-valine <=> 3-methyl-2-oxobutanoate + H+ + NADH + Ammonium  (cytosol)
   Genes: WP_000171362.1 or MW1_RS20630

32. Valine Transaminase (VALTA), EC 2.6.1.42, 2.6.1.6
   2-Oxoglutarate + L-valine <=> 3-methyl-2-oxobutanoate + L-glutamate  (cytosol)
   Genes: MW1_RS07320 or MW1_RS09320

33. Isoleucine Transaminase (ILETA), EC 2.6.1.42
   2-Oxoglutarate + L-isoleucine <=> 3-methyl-2-oxopentanoate + L-glutamate  (cytosol)
   Genes: MW1_RS09320 or MW1_RS07320

34. Leucine Transaminase (LEUTA), EC 2.6.1.42, 2.6.1.6, 2.6.1.67
   2-Oxoglutarate + L-leucine <=> 4-methyl-2-oxopentanoate + L-glutamate  (cytosol)
   Genes: MW1_RS09320 or MW1_RS07320

35. Dihydroxy-acid dehydratase (2,3-dihydroxy-3-methylpentanoate) (DHAD2), EC 4.2.1.9
   (R)-2,3-Dihydroxy-3-methylpentanoate => 3-methyl-2-oxopentanoate + H2O  (cytosol)
   Genes: WP_001255810.1 or MW1_RS09340

36. (2R,3S)-3-methylmalate:NAD+ oxidoreductase (IPMD2)
   D-erythro-3-Methylmalate + NAD+ => 2-Oxobutanoate + CO2 + NADH  (cytosol)
   Genes: WP_016716970.1 or MW1_RS07345 or WP_016716976.1

37. 3-isopropylmalate dehydrogenase (EC 1.1.1.85) (IPMDr)
   3-Carboxy-2-hydroxy-4-methylpentanoate + NAD+ <=> 3-Carboxy-4-methyl-2-oxopentanoate + H+ + NADH  (cytosol)
   Genes: (WP_016716976.1 or MW1_RS07345 or WP_016716970.1) or (WP_016716970.1 or MW1_RS07345 or WP_016716976.1)

38. 2-Oxo-4-methyl-3-carboxypentanoate decarboxylation (OMCDC), EC 1.1.1.85
   3-Carboxy-4-methyl-2-oxopentanoate + H+ => 4-methyl-2-oxopentanoate + CO2  (cytosol)
   Genes: WP_016716970.1 or MW1_RS07345 or WP_016716976.1

39. 3-isopropylmalate dehydratase (IPPMIa), EC 4.2.1.33
   3-Carboxy-2-hydroxy-4-methylpentanoate <=> 2-Isopropylmaleate + H2O  (cytosol)
   Genes: (WP_016716978.1 or MW1_RS07355) or (MW1_RS07350 or WP_016716977.1) or ((WP_016716977.1 or MW1_RS07350) and (MW1_RS07355 or WP_016716978.1))

40. 2-isopropylmalate hydratase (IPPMIb), EC 4.2.1.33
   2-Isopropylmaleate + H2O <=> 3-Carboxy-3-hydroxy-4-methylpentanoate  (cytosol)
   Genes: (WP_016716978.1 or MW1_RS07355) or (MW1_RS07350 or WP_016716977.1) or ((MW1_RS07350 or WP_016716977.1) and (MW1_RS07355 or WP_016716978.1))

41. L-leucine:NAD+ oxidoreductase(deaminating) irreversible (LLEUD)
   H2O + L-leucine + NAD+ => 4-methyl-2-oxopentanoate + H+ + NADH + Ammonium  (cytosol)
   Genes: MW1_RS20630 or WP_000171362.1

42. ile-L[c]:nad[c]+ oxidoreductase(deaminating) irreversible (L_ILE3MRi)
   H2O + L-isoleucine + NAD+ => 3-methyl-2-oxopentanoate + H+ + NADH + Ammonium  (cytosol)
   Genes: WP_000171362.1 or MW1_RS20630

43. 2-Methylacetyl-CoA thiolase (MACCOAT), EC 2.3.1.16
   2-methylacetoacetyl-CoA(4-) + CoA => Acetyl-CoA + Propanoyl-CoA  (cytosol)
   Genes: MW1_RS26850 or (MW1_RS19910 or MW1_RS25125 or MW1_RS17540)

44. (2R,3S)-2-methylmalyl-CoA hydro-lyase (2-methylfumaryl-CoA-forming) (MMCOAHL)
   L-erythro-3-Methylmalyl-CoA <=> H2O + H+ + Mesaconyl-CoA  (cytosol)
   Genes: WP_016717796.1 or WP_029141103.1 or MW1_RS22655 or WP_016716599.1 or WP_000025009.1 or WP_000911295.1 or WP_000914180.1

45. methylmalonate-semialdehyde dehydrogenase (malonic semialdehyde) (MMSAD3), EC 1.2.1.27
   CoA + 3-oxopropanoate + NAD+ => Acetyl-CoA + CO2 + NADH  (cytosol)
   Genes: MW1_RS11600